Pathway: Biosynthesis of cofactors - Haloarcula sp. CBA1115
KEGG pathway hab01240
Organism: Haloarcula sp. CBA1115 (Prokaryotes > Archaea > Methanobacteriota > Haloarcula)
The steps and any description are KEGG's general ones. This genome's genes are matched to them by orthology.
Class: Pathway map

Coenzyme A biosynthesis, archaea, 2-oxoisovalerate => 4-phosphopantoate => CoA (module M00914, complete in this genome):
1. 3-Methyl-2-oxobutanoic acid => 2-Dehydropantoate. 5,10-Methylenetetrahydrofolate + 3-Methyl-2-oxobutanoic acid + H2O <=> Tetrahydrofolate + 2-Dehydropantoate (R01226, EC 2.1.2.11). Catalysed by 3-methyl-2-oxobutanoate hydroxymethyltransferase: SG26_15570.
2. 2-Dehydropantoate => (R)-Pantoate. (R)-Pantoate + NADP+ <=> 2-Dehydropantoate + NADPH + H+ (R02472, EC 1.1.1.169). Catalysed by 2-dehydropantoate 2-reductase: SG26_09515.
3. (R)-Pantoate => (R)-4-Phosphopantoate. ATP + (R)-Pantoate <=> ADP + (R)-4-Phosphopantoate (R09378, EC 2.7.1.169). Catalysed by pantoate kinase: SG26_03645.
4. (R)-4-Phosphopantoate => D-4'-Phosphopantothenate. ATP + (R)-4-Phosphopantoate + beta-Alanine <=> AMP + Diphosphate + D-4'-Phosphopantothenate (R09379, EC 6.3.2.36). Catalysed by 4-phosphopantoate---beta-alanine ligase: SG26_04150.
5. D-4'-Phosphopantothenate => (R)-4'-Phosphopantothenoyl-L-cysteine. CTP + D-4'-Phosphopantothenate + L-Cysteine <=> CMP + Diphosphate + (R)-4'-Phosphopantothenoyl-L-cysteine (R04231, EC 6.3.2.5). Catalysed by phosphopantothenoylcysteine decarboxylase / phosphopantothenate---cysteine ligase: SG26_11625.
6. (R)-4'-Phosphopantothenoyl-L-cysteine => Pantetheine 4'-phosphate. (R)-4'-Phosphopantothenoyl-L-cysteine <=> Pantetheine 4'-phosphate + CO2 (R03269, EC 4.1.1.36). Catalysed by phosphopantothenoylcysteine decarboxylase / phosphopantothenate---cysteine ligase: SG26_11625.
7. Pantetheine 4'-phosphate => Dephospho-CoA. ATP + Pantetheine 4'-phosphate <=> Diphosphate + Dephospho-CoA (R03035, EC 2.7.7.3). Catalysed by pantetheine-phosphate adenylyltransferase: SG26_06225, SG26_15525.
8. Dephospho-CoA => CoA. GTP + Dephospho-CoA <=> GDP + CoA (R12608, EC 2.7.1.237). Catalysed by GTP-dependent dephospho-CoA kinase: SG26_08490.

De novo pyrimidine biosynthesis, glutamine (+ PRPP) => UMP (module M00051, complete in this genome):
1. L-Glutamine => Carbamoyl phosphate. 2 ATP + L-Glutamine + HCO3- + H2O <=> 2 ADP + Orthophosphate + L-Glutamate + Carbamoyl phosphate (R00575, EC 6.3.5.5). Catalysed by carbamoyl-phosphate synthase large subunit: SG26_10860; carbamoyl-phosphate synthase small subunit: SG26_10875.
2. Carbamoyl phosphate => N-Carbamoyl-L-aspartate. Carbamoyl phosphate + L-Aspartate <=> Orthophosphate + N-Carbamoyl-L-aspartate (R01397, EC 2.1.3.2). Catalysed by aspartate carbamoyltransferase catalytic subunit: SG26_16995; aspartate carbamoyltransferase regulatory subunit: SG26_16990.
3. N-Carbamoyl-L-aspartate => (S)-Dihydroorotate. (S)-Dihydroorotate + H2O <=> N-Carbamoyl-L-aspartate (R01993, EC 3.5.2.3). Catalysed by dihydroorotase: SG26_06030.
4. (S)-Dihydroorotate => Orotate. (S)-Dihydroorotate + Quinone <=> Orotate + Hydroquinone (R01868, EC 1.3.5.2). Catalysed by dihydroorotate dehydrogenase: SG26_09070.
5. Orotate + 5-Phospho-alpha-D-ribose 1-diphosphate => Orotidine 5'-phosphate. Orotidine 5'-phosphate + Diphosphate <=> Orotate + 5-Phospho-alpha-D-ribose 1-diphosphate (R01870, EC 2.4.2.10). Catalysed by orotate phosphoribosyltransferase: SG26_07120, SG26_07760.
6. Orotidine 5'-phosphate => UMP. Orotidine 5'-phosphate <=> UMP + CO2 (R00965, EC 4.1.1.23). Catalysed by orotidine-5'-phosphate decarboxylase: SG26_02915.

F420 biosynthesis, archaea (module M00378, complete in this genome):
1. 5-Amino-6-(1-D-ribitylamino)uracil => 5-Amino-5-(4-hydroxybenzyl)-6-(D-ribitylimino)-5,6-dihydrouracil. 5-Amino-6-(1-D-ribitylamino)uracil + L-Tyrosine + S-Adenosyl-L-methionine <=> 5-Amino-5-(4-hydroxybenzyl)-6-(D-ribitylimino)-5,6-dihydrouracil + Iminoglycine + L-Methionine + 5'-Deoxyadenosine (R12161, EC 2.5.1.147). Catalysed by 5-amino-6-(D-ribitylamino)uracil---L-tyrosine 4-hydroxyphenyl transferase: SG26_10480.
2. 5-Amino-5-(4-hydroxybenzyl)-6-(D-ribitylimino)-5,6-dihydrouracil => 7,8-Didemethyl-8-hydroxy-5-deazariboflavin. 5-Amino-5-(4-hydroxybenzyl)-6-(D-ribitylimino)-5,6-dihydrouracil + S-Adenosyl-L-methionine <=> 7,8-Didemethyl-8-hydroxy-5-deazariboflavin + Ammonia + L-Methionine + 5'-Deoxyadenosine (R12162, EC 4.3.1.32). Catalysed by 7,8-didemethyl-8-hydroxy-5-deazariboflavin synthase: SG26_10485.
3. New starting compound: (2S)-2-Phospholactate => (2S)-Lactyl-2-diphospho-5'-guanosine. (2S)-2-Phospholactate + GTP <=> (2S)-Lactyl-2-diphospho-5'-guanosine + Diphosphate (R09397, EC 2.7.7.68). Catalysed by 2-phospho-L-lactate/phosphoenolpyruvate guanylyltransferase: SG26_10490.
4. (2S)-Lactyl-2-diphospho-5'-guanosine + 7,8-Didemethyl-8-hydroxy-5-deazariboflavin => Coenzyme F420-0. 7,8-Didemethyl-8-hydroxy-5-deazariboflavin + (2S)-Lactyl-2-diphospho-5'-guanosine <=> Coenzyme F420-0 + GMP (R09398, EC 2.7.8.28). Catalysed by LPPG:FO 2-phospho-L-lactate transferase: SG26_11910.
5. Coenzyme F420-0 => Coenzyme F420-1. Coenzyme F420-0 + GTP + L-Glutamate <=> Coenzyme F420-1 + GDP + Orthophosphate (R09399, EC 6.3.2.31). Catalysed by coenzyme F420-0:L-glutamate ligase / coenzyme F420-1:gamma-L-glutamate ligase: SG26_00985, SG26_06725.
6. Coenzyme F420-1 => Coenzyme F420. Coenzyme F420-1 + GTP + L-Glutamate <=> Coenzyme F420 + GDP + Orthophosphate (R09400, EC 6.3.2.34). Catalysed by coenzyme F420-0:L-glutamate ligase / coenzyme F420-1:gamma-L-glutamate ligase: SG26_00985, SG26_06725.

Pyrimidine ribonucleotide biosynthesis, UMP => UDP/UTP,CDP/CTP (module M00052, complete in this genome):
1. UMP <=> UDP. ATP + UMP <=> ADP + UDP (R00158, EC 2.7.4.22). Catalysed by uridylate kinase: SG26_10070.
2. UDP <=> UTP. ATP + UDP <=> ADP + UTP (R00156, EC 2.7.4.6). Catalysed by nucleoside-diphosphate kinase: SG26_12150.
3. UTP => CTP. ATP + UTP + Ammonia <=> ADP + Orthophosphate + CTP (R00571, EC 6.3.4.2). Catalysed by CTP synthase: SG26_11330. Alternatively: ATP + UTP + L-Glutamine + H2O <=> ADP + Orthophosphate + CTP + L-Glutamate (R00573, EC 6.3.4.2). Catalysed by CTP synthase: SG26_11330.
4. CTP <=> CDP. ATP + CDP <=> ADP + CTP (R00570, EC 2.7.4.6). Catalysed by nucleoside-diphosphate kinase: SG26_12150.

Molybdenum cofactor biosynthesis, GTP => molybdenum cofactor (module M00880, complete in this genome):
1. GTP => (8S)-3',8-Cyclo-7,8-dihydroguanosine 5'-triphosphate. GTP + S-Adenosyl-L-methionine + Reduced acceptor <=> (8S)-3',8-Cyclo-7,8-dihydroguanosine 5'-triphosphate + 5'-Deoxyadenosine + L-Methionine + Acceptor (R09394, EC 4.1.99.22). Catalysed by GTP 3',8-cyclase: SG26_02050.
2. (8S)-3',8-Cyclo-7,8-dihydroguanosine 5'-triphosphate => Precursor Z. (8S)-3',8-Cyclo-7,8-dihydroguanosine 5'-triphosphate + H2O <=> Precursor Z + Diphosphate (R11372, EC 4.6.1.17). Catalysed by cyclic pyranopterin monophosphate synthase: SG26_16840.
3. Precursor Z => Molybdopterin. Precursor Z + 2 Thiocarboxy-[sulfur-carrier protein] <=> Molybdopterin + 2 Sulfur-carrier protein (R09395, EC 2.8.1.12). Catalysed by molybdopterin synthase catalytic subunit: SG26_16835.
4. Molybdopterin => Adenylated molybdopterin. ATP + Molybdopterin <=> Diphosphate + Adenylated molybdopterin (R09726, EC 2.7.7.75). Catalysed by molybdopterin adenylyltransferase: SG26_16845.
5. Adenylated molybdopterin => Molybdoenzyme molybdenum cofactor. Adenylated molybdopterin + Molybdate <=> Molybdoenzyme molybdenum cofactor + AMP + H2O (R09735, EC 2.10.1.1). Catalysed by molybdopterin molybdotransferase: SG26_01980, SG26_01985.

Biotin biosynthesis, BioU pathway, pimeloyl-ACP/CoA => biotin (module M00950, complete in this genome):
1. Pimeloyl-[acyl-carrier protein] => 8-Amino-7-oxononanoate. Pimeloyl-[acyl-carrier protein] + L-Alanine <=> 8-Amino-7-oxononanoate + Acyl-carrier protein + CO2 (R10124, EC 2.3.1.47). Catalysed by 8-amino-7-oxononanoate synthase: SG26_15605.
2. New starting compound: Pimeloyl-CoA => 8-Amino-7-oxononanoate. Pimeloyl-CoA + L-Alanine <=> 8-Amino-7-oxononanoate + CoA + CO2 (R03210, EC 2.3.1.47). Catalysed by 8-amino-7-oxononanoate synthase: SG26_15605.
3. 8-Amino-7-oxononanoate => 8-Amino-7-(carboxyamino)nonanoate. 8-Amino-7-oxononanoate + Protein lysine + CO2 <=> 8-Amino-7-(carboxyamino)nonanoate + [Protein]-(S)-2-amino-6-oxohexanoate (R12935, EC 2.6.1.121). Catalysed by 8-amino-7-oxononanoate carboxylating dehydrogenase: SG26_15600.
4. 8-Amino-7-(carboxyamino)nonanoate => Dethiobiotin. 8-Amino-7-(carboxyamino)nonanoate + ATP <=> Dethiobiotin + ADP + Orthophosphate (R12934, EC 6.3.3.3). Catalysed by dethiobiotin synthetase: SG26_15610.
5. Dethiobiotin => Biotin. Dethiobiotin + Sulfur donor + 2 S-Adenosyl-L-methionine + 2 e- + 2 H+ <=> Biotin + 2 L-Methionine + 2 5'-Deoxyadenosine (R01078, EC 2.8.1.6). Catalysed by biotin synthase: SG26_15595.

Thiamine biosynthesis, archaea, AIR (+ NAD+) => TMP/TPP (module M00896, complete in this genome):
1. Glycine + NAD+ => ADP-5-ethyl-4-methylthiazole-2-carboxylate. NAD+ + Glycine + Hydrogen sulfide <=> Nicotinamide + ADP-5-ethyl-4-methylthiazole-2-carboxylate + 3 H2O (R12026, EC 2.4.2.59). Catalysed by sulfide-dependent adenosine diphosphate thiazole synthase: SG26_04110.
2. ADP-5-ethyl-4-methylthiazole-2-carboxylate => 2-(2-Carboxy-4-methylthiazol-5-yl)ethyl phosphate. Reaction R10711. No gene is listed for this step.
3. New starting compound: Aminoimidazole ribotide => 4-Amino-2-methyl-5-(phosphooxymethyl)pyrimidine. Aminoimidazole ribotide + S-Adenosyl-L-methionine <=> 4-Amino-2-methyl-5-(phosphooxymethyl)pyrimidine + 5'-Deoxyadenosine + L-Methionine + Formate + CO (R03472, EC 4.1.99.17). Catalysed by phosphomethylpyrimidine synthase: SG26_16820.
4. 4-Amino-2-methyl-5-(phosphooxymethyl)pyrimidine => 4-Amino-5-hydroxymethyl-2-methylpyrimidine diphosphate. ATP + 4-Amino-2-methyl-5-(phosphooxymethyl)pyrimidine <=> ADP + 4-Amino-5-hydroxymethyl-2-methylpyrimidine diphosphate (R04509, EC 2.7.4.7). Catalysed by hydroxymethylpyrimidine kinase / phosphomethylpyrimidine kinase / thiamine-phosphate diphosphorylase: SG26_06785.
5. 4-Amino-5-hydroxymethyl-2-methylpyrimidine diphosphate + 2-(2-Carboxy-4-methylthiazol-5-yl)ethyl phosphate => Thiamin monophosphate. 4-Amino-5-hydroxymethyl-2-methylpyrimidine diphosphate + 2-(2-Carboxy-4-methylthiazol-5-yl)ethyl phosphate <=> Thiamin monophosphate + Diphosphate + CO2 (R10712, EC 2.5.1.3). Catalysed by thiamine-phosphate pyrophosphorylase: SG26_05635; hydroxymethylpyrimidine kinase / phosphomethylpyrimidine kinase / thiamine-phosphate diphosphorylase: SG26_06785.
6. Thiamin monophosphate => Thiamin diphosphate. ATP + Thiamin monophosphate <=> ADP + Thiamin diphosphate (R00617, EC 2.7.4.16). Catalysed by thiamine-monophosphate kinase: SG26_10085.

Adenine ribonucleotide biosynthesis, IMP => ADP,ATP (module M00049, complete in this genome):
1. IMP => N6-(1,2-Dicarboxyethyl)-AMP. GTP + IMP + L-Aspartate <=> GDP + Orthophosphate + N6-(1,2-Dicarboxyethyl)-AMP (R01135, EC 6.3.4.4). Catalysed by adenylosuccinate synthase: SG26_01910.
2. N6-(1,2-Dicarboxyethyl)-AMP => AMP. N6-(1,2-Dicarboxyethyl)-AMP <=> Fumarate + AMP (R01083, EC 4.3.2.2). Catalysed by adenylosuccinate lyase: SG26_12530.
3. AMP => ADP. ATP + AMP <=> 2 ADP (R00127, EC 2.7.4.3). Catalysed by adenylate kinase: SG26_10795; adenylate kinase: SG26_13360.
4. ADP => ATP. ATP + NDP <=> ADP + Nucleoside triphosphate (R00331, EC 2.7.4.6). Catalysed by nucleoside-diphosphate kinase: SG26_12150.

C1-unit interconversion, prokaryotes (module M00140, complete in this genome):
1. Tetrahydrofolate => 5,10-Methylenetetrahydrofolate. 5,10-Methylenetetrahydrofolate + Glycine + H2O <=> Tetrahydrofolate + L-Serine (R00945, EC 2.1.2.1). Catalysed by glycine hydroxymethyltransferase: SG26_16080.
2. 5,10-Methylenetetrahydrofolate <=> 5,10-Methenyltetrahydrofolate. 5,10-Methylenetetrahydrofolate + NADP+ <=> 5,10-Methenyltetrahydrofolate + NADPH (R01220, EC 1.5.1.5). Catalysed by methylenetetrahydrofolate dehydrogenase (NADP+) / methenyltetrahydrofolate cyclohydrolase: SG26_16070, SG26_18710.
3. 5,10-Methenyltetrahydrofolate <=> 10-Formyltetrahydrofolate. 5,10-Methenyltetrahydrofolate + H2O <=> 10-Formyltetrahydrofolate + H+ (R01655, EC 3.5.4.9). Catalysed by methylenetetrahydrofolate dehydrogenase (NADP+) / methenyltetrahydrofolate cyclohydrolase: SG26_16070, SG26_18710.
4. 10-Formyltetrahydrofolate => Tetrahydrofolate. Tetrahydrofolate + Formate + ATP <=> ADP + Orthophosphate + 10-Formyltetrahydrofolate (R00943, EC 6.3.4.3). Catalysed by formate--tetrahydrofolate ligase: SG26_17140.

Heme biosynthesis, archaea, siroheme => heme (module M00847, complete in this genome):
1. Siroheme => 12,18-Didecarboxysiroheme. Siroheme <=> 12,18-Didecarboxysiroheme + 2 CO2 (R12000, EC 4.1.1.111). Catalysed by siroheme decarboxylase: SG26_03805, SG26_10605.
2. 12,18-Didecarboxysiroheme <=> Fe-coproporphyrin III (R12001). Catalysed by Fe-coproporphyrin III synthase: SG26_02260.
3. Fe-coproporphyrin III => Heme. Fe-coproporphyrin III + 2 S-Adenosyl-L-methionine <=> Heme + 2 CO2 + 2 5'-Deoxyadenosine + 2 L-Methionine (R12002, EC 1.3.98.6). Catalysed by AdoMet-dependent heme synthase: SG26_11405. Alternatively: Fe-coproporphyrin III + 2 Hydrogen peroxide <=> Heme + 2 CO2 + 4 H2O (R11522, EC 1.3.98.5). Catalysed by hydrogen peroxide-dependent heme synthase: SG26_09650.

Cobalamin biosynthesis, anaerobic, uroporphyrinogen III => sirohydrochlorin => cobyrinate a,c-diamide (module M00924, partly present):
1. Uroporphyrinogen III => Precorrin 2. 2 S-Adenosyl-L-methionine + Uroporphyrinogen III <=> 2 S-Adenosyl-L-homocysteine + Precorrin 2 (R03194, EC 2.1.1.107). Catalysed by uroporphyrin-III C-methyltransferase: SG26_09600.
2. Precorrin 2 => Sirohydrochlorin. Precorrin 2 + NAD+ <=> Sirohydrochlorin + NADH + H+ (R03947, EC 1.3.1.76). Catalysed by precorrin-2 dehydrogenase: SG26_03800.
3. Sirohydrochlorin => Cobalt-sirohydrochlorin. Sirohydrochlorin + Cobalt ion <=> Cobalt-sirohydrochlorin + 2 H+ (R05807, EC 4.99.1.3). Catalysed by sirohydrochlorin cobaltochelatase: SG26_09250.
4. Cobalt-sirohydrochlorin => Cobalt-factor III. Cobalt-sirohydrochlorin + S-Adenosyl-L-methionine <=> Cobalt-factor III + S-Adenosyl-L-homocysteine (R05808, EC 2.1.1.151). Catalysed by precorrin-2/cobalt-factor-2 C20-methyltransferase: SG26_09210.
5. Cobalt-factor III => Cobalt-precorrin 4. S-Adenosyl-L-methionine + Cobalt-factor III + Reduced acceptor <=> S-Adenosyl-L-homocysteine + Cobalt-precorrin 4 + Acceptor (R11580, EC 2.1.1.272). Catalysed by precorrin-3B C17-methyltransferase / cobalt-factor III methyltransferase: SG26_09230.
6. Cobalt-precorrin 4 => Cobalt-precorrin 5A. Cobalt-precorrin 4 + S-Adenosyl-L-methionine <=> Cobalt-precorrin 5A + S-Adenosyl-L-homocysteine (R05810, EC 2.1.1.271). Catalysed by precorrin-4/cobalt-precorrin-4 C11-methyltransferase: SG26_09215.
7. Cobalt-precorrin 5A => Cobalt-precorrin 5B. Cobalt-precorrin 5A + H2O <=> Cobalt-precorrin 5B + Acetaldehyde (R07772, EC 3.7.1.12). Catalysed by cobalt-precorrin 5A hydrolase: SG26_09220.
8. Cobalt-precorrin 5B => Cobalt-precorrin 6. Reaction R07773. No gene is listed for this step.
9. Cobalt-precorrin 6 => Cobalt-dihydro-precorrin 6. Reaction R05812. No gene is listed for this step.
10. Cobalt-dihydro-precorrin 6 => Cobalt-precorrin 7. Cobalt-dihydro-precorrin 6 + S-Adenosyl-L-methionine <=> Cobalt-precorrin 7 + S-Adenosyl-L-homocysteine + CO2 (R07774, EC 2.1.1.196). Catalysed by cobalt-precorrin-6B (C15)-methyltransferase: SG26_09205.
11. Cobalt-precorrin 7 => Cobalt-precorrin 8. Cobalt-precorrin 7 + S-Adenosyl-L-methionine <=> Cobalt-precorrin 8 + S-Adenosyl-L-homocysteine (R07775, EC 2.1.1.289). Catalysed by cobalt-precorrin-7 (C5)-methyltransferase: SG26_09295.
12. Cobalt-precorrin 8 <=> Cobyrinate (R05814, EC 5.4.99.60). Catalysed by precorrin-8X/cobalt-precorrin-8 methylmutase: SG26_09290.
13. Cobyrinate => Cob(II)yrinate a,c diamide. Cobyrinate + 2 L-Glutamine + 2 ATP + 2 H2O <=> Cob(II)yrinate a,c diamide + 2 L-Glutamate + 2 ADP + 2 Orthophosphate (R05815, EC 6.3.5.11). Catalysed by cobyrinic acid a,c-diamide synthase: SG26_16470.

Siroheme biosynthesis, glutamyl-tRNA => siroheme (module M00846, partly present):
1. L-Glutamyl-tRNA(Glu) => (S)-4-Amino-5-oxopentanoate. L-Glutamyl-tRNA(Glu) + NADPH + H+ <=> (S)-4-Amino-5-oxopentanoate + tRNA(Glu) + NADP+ (R04109, EC 1.2.1.70). Catalysed by glutamyl-tRNA reductase: SG26_03795.
2. (S)-4-Amino-5-oxopentanoate => 5-Aminolevulinate. 5-Aminolevulinate <=> (S)-4-Amino-5-oxopentanoate (R02272, EC 5.4.3.8). Catalysed by glutamate-1-semialdehyde 2,1-aminomutase: SG26_07600.
3. 5-Aminolevulinate => Porphobilinogen. 2 5-Aminolevulinate <=> Porphobilinogen + 2 H2O (R00036, EC 4.2.1.24). Catalysed by porphobilinogen synthase: SG26_07520.
4. Porphobilinogen => Hydroxymethylbilane. 4 Porphobilinogen + H2O <=> Hydroxymethylbilane + 4 Ammonia (R00084, EC 2.5.1.61). Catalysed by hydroxymethylbilane synthase: SG26_09595.
5. Hydroxymethylbilane => Uroporphyrinogen III. Hydroxymethylbilane <=> Uroporphyrinogen III + H2O (R03165, EC 4.2.1.75). Catalysed by uroporphyrinogen-III synthase: SG26_09605.
6. Uroporphyrinogen III => Precorrin 2. Reaction R03194 (SG26_09600), as in step 1 of module M00924.
7. Precorrin 2 => Sirohydrochlorin. Reaction R03947 (SG26_03800), as in step 2 of module M00924.
8. Sirohydrochlorin => Siroheme. Reaction R02864. No gene is listed for this step.

Cobalamin biosynthesis, aerobic, uroporphyrinogen III => precorrin 2 => cobyrinate a,c-diamide (module M00925, partly present):
1. Uroporphyrinogen III => Precorrin 2. Reaction R03194 (SG26_09600), as in step 1 of module M00924.
2. Precorrin 2 => Precorrin 3A. S-Adenosyl-L-methionine + Precorrin 2 <=> S-Adenosyl-L-homocysteine + Precorrin 3A + H+ (R03948, EC 2.1.1.130). Catalysed by precorrin-2/cobalt-factor-2 C20-methyltransferase: SG26_09210.
3. Precorrin 3A => Precorrin 3B. Reaction R05217. No gene is listed for this step.
4. Precorrin 3B => Precorrin 4. S-Adenosyl-L-methionine + Precorrin 3B <=> S-Adenosyl-L-homocysteine + Precorrin 4 (R05180, EC 2.1.1.131). Catalysed by precorrin-3B C17-methyltransferase / cobalt-factor III methyltransferase: SG26_09230.
5. Precorrin 4 => Precorrin 5. S-Adenosyl-L-methionine + Precorrin 4 <=> S-Adenosyl-L-homocysteine + Precorrin 5 (R05181, EC 2.1.1.133). Catalysed by precorrin-4/cobalt-precorrin-4 C11-methyltransferase: SG26_09215.
6. Precorrin 5 => Precorrin 6X. Reaction R05219. No gene is listed for this step.
7. Precorrin 6X => Precorrin 6Y. Reaction R05150. No gene is listed for this step.
8. Precorrin 6Y => Precorrin 8X. Reaction R05149. No gene is listed for this step.
9. Precorrin 8X <=> Hydrogenobyrinate (R05177, EC 5.4.99.61). Catalysed by precorrin-8X/cobalt-precorrin-8 methylmutase: SG26_09290.
10. Hydrogenobyrinate => Hydrogenobyrinate a,c diamide. Hydrogenobyrinate + 2 L-Glutamine + 2 ATP + 2 H2O <=> Hydrogenobyrinate a,c diamide + 2 Orthophosphate + 2 L-Glutamate + 2 ADP (R05224, EC 6.3.5.9). Catalysed by cobyrinic acid a,c-diamide synthase: SG26_16470.
11. Hydrogenobyrinate a,c diamide => Cob(II)yrinate a,c diamide. Hydrogenobyrinate a,c diamide + Cobalt ion + ATP + H2O <=> Cob(II)yrinate a,c diamide + Orthophosphate + ADP + H+ (R05227, EC 6.6.1.2). Catalysed by cobaltochelatase CobN: SG26_09285.

Menaquinone biosynthesis, chorismate (+ polyprenyl-PP) => menaquinol (module M00116, partly present):
1. Chorismate <=> Isochorismate (R01717, EC 5.4.4.2). Catalysed by menaquinone-specific isochorismate synthase: SG26_15375.
2. Isochorismate => 2-Succinyl-5-enolpyruvyl-6-hydroxy-3-cyclohexene-1-carboxylate. Isochorismate + 2-Oxoglutarate <=> 2-Succinyl-5-enolpyruvyl-6-hydroxy-3-cyclohexene-1-carboxylate + CO2 (R08165, EC 2.2.1.9). Catalysed by 2-succinyl-5-enolpyruvyl-6-hydroxy-3-cyclohexene-1-carboxylate synthase: SG26_15380.
3. 2-Succinyl-5-enolpyruvyl-6-hydroxy-3-cyclohexene-1-carboxylate => (1R,6R)-6-Hydroxy-2-succinylcyclohexa-2,4-diene-1-carboxylate. Reaction R08166. No gene is listed for this step.
4. (1R,6R)-6-Hydroxy-2-succinylcyclohexa-2,4-diene-1-carboxylate => 2-Succinylbenzoate. 2-Succinylbenzoate + H2O <=> (1R,6R)-6-Hydroxy-2-succinylcyclohexa-2,4-diene-1-carboxylate (R04031, EC 4.2.1.113). Catalysed by o-succinylbenzoate synthase: SG26_15415.
5. 2-Succinylbenzoate => 2-Succinylbenzoyl-CoA. ATP + 2-Succinylbenzoate + CoA <=> AMP + Diphosphate + 2-Succinylbenzoyl-CoA (R04030, EC 6.2.1.26). Catalysed by o-succinylbenzoate---CoA ligase: SG26_15410.
6. 2-Succinylbenzoyl-CoA => 1,4-Dihydroxy-2-naphthoyl-CoA. 2-Succinylbenzoyl-CoA <=> 1,4-Dihydroxy-2-naphthoyl-CoA + H2O (R07263, EC 4.1.3.36). Catalysed by naphthoate synthase: SG26_15395.
7. 1,4-Dihydroxy-2-naphthoyl-CoA => 1,4-Dihydroxy-2-naphthoate. Reaction R07262. No gene is listed for this step.
8. 1,4-Dihydroxy-2-naphthoate + all-trans-Polyprenyl diphosphate => Demethylmenaquinol. all-trans-Polyprenyl diphosphate + 1,4-Dihydroxy-2-naphthoate <=> Demethylmenaquinol + Diphosphate + CO2 (R10757, EC 2.5.1.74). Catalysed by 1,4-dihydroxy-2-naphthoate polyprenyltransferase: SG26_15420.
9. Demethylmenaquinol => Menaquinol. Reaction R09736. No gene is listed for this step.

Cobalamin biosynthesis, cobyrinate a,c-diamide => cobalamin (module M00122, partly present):
1. Cob(II)yrinate a,c diamide => Adenosyl cobyrinate a,c diamide. 2 ATP + 2 Cob(II)yrinate a,c diamide + [Reduced NADPH---hemoprotein reductase] <=> 2 Triphosphate + 2 Adenosyl cobyrinate a,c diamide + [Oxidized NADPH---hemoprotein reductase] (R12184, EC 2.5.1.17). Catalysed by cob(I)alamin adenosyltransferase: SG26_02810; cob(I)alamin adenosyltransferase: SG26_04760.
2. Adenosyl cobyrinate a,c diamide => Adenosyl cobyrinate hexaamide. Adenosyl cobyrinate a,c diamide + 4 L-Glutamine + 4 ATP + 4 H2O <=> Adenosyl cobyrinate hexaamide + 4 L-Glutamate + 4 Orthophosphate + 4 ADP (R05225, EC 6.3.5.10). Catalysed by adenosylcobyric acid synthase: SG26_04775.
3. Adenosyl cobyrinate hexaamide => Adenosyl cobinamide. ATP + Adenosyl cobyrinate hexaamide + (R)-1-Aminopropan-2-ol <=> ADP + Orthophosphate + Adenosyl cobinamide (R07302, EC 6.3.1.10). Catalysed by adenosylcobinamide-phosphate synthase: SG26_04735.
4. Adenosyl cobinamide => Adenosyl cobinamide phosphate. Reaction R05221 or R06558. No gene is listed for this step.
* Alternative to steps 3-4: Adenosyl cobyrinate hexaamide => Adenosyl cobinamide phosphate. Adenosyl cobyrinate hexaamide + D-1-Aminopropan-2-ol O-phosphate + ATP <=> Adenosyl cobinamide phosphate + ADP + Orthophosphate (R06529, EC 6.3.1.10). Catalysed by adenosylcobinamide-phosphate synthase: SG26_04735.
5. Adenosyl cobinamide phosphate => Adenosine-GDP-cobinamide. Reaction R05222. No gene is listed for this step.
6. New starting compound: Dimethylbenzimidazole => N1-(5-Phospho-alpha-D-ribosyl)-5,6-dimethylbenzimidazole. Reaction R04148. No gene is listed for this step.
7. N1-(5-Phospho-alpha-D-ribosyl)-5,6-dimethylbenzimidazole => alpha-Ribazole. Reaction R04594. No gene is listed for this step.
8. Adenosine-GDP-cobinamide + alpha-Ribazole => Cobamide coenzyme. Cobamide coenzyme + GMP <=> Adenosine-GDP-cobinamide + alpha-Ribazole (R05223, EC 2.7.8.26). Catalysed by adenosylcobinamide-GDP ribazoletransferase: SG26_04740.

Pantothenate biosynthesis, valine/L-aspartate => pantothenate (module M00119, partly present):
1. L-Valine <=> 3-Methyl-2-oxobutanoic acid. L-Valine + 2-Oxoglutarate <=> 3-Methyl-2-oxobutanoic acid + L-Glutamate (R01214, EC 2.6.1.42). Catalysed by branched-chain amino acid aminotransferase: SG26_09530, SG26_14795.
2. 3-Methyl-2-oxobutanoic acid => 2-Dehydropantoate. Reaction R01226 (SG26_15570), as in step 1 of module M00914.
3. 2-Dehydropantoate => (R)-Pantoate. Reaction R02472 (SG26_09515), as in step 2 of module M00914.
4. New starting compound: L-Aspartate => beta-Alanine. L-Aspartate <=> beta-Alanine + CO2 (R00489, EC 4.1.1.11). Catalysed by tyrosine decarboxylase / aspartate 1-decarboxylase: SG26_04170.
5. (R)-Pantoate + beta-Alanine => Pantothenate. Reaction R02473. No gene is listed for this step.

NAD biosynthesis, aspartate => quinolinate => NAD (module M00115, partly present):
1. L-Aspartate => Iminoaspartate. L-Aspartate + Oxygen <=> Iminoaspartate + Hydrogen peroxide (R00481, EC 1.4.3.16). Catalysed by L-aspartate oxidase: SG26_11050.
2. Iminoaspartate => Quinolinate. Quinolinate + 2 H2O + Orthophosphate <=> Iminoaspartate + Glycerone phosphate (R04292, EC 2.5.1.72). Catalysed by quinolinate synthase: SG26_11055.
3. Quinolinate => Nicotinate D-ribonucleotide. Reaction R03348. No gene is listed for this step.
4. Nicotinate D-ribonucleotide => Deamino-NAD+. Reaction R03005. No gene is listed for this step.
5. Deamino-NAD+ => NAD+. ATP + Deamino-NAD+ + Ammonia <=> AMP + Diphosphate + NAD+ (R00189, EC 6.3.1.5). Catalysed by NAD+ synthase: SG26_06955, SG26_18245.

Lipoic acid biosynthesis, plants and bacteria, octanoyl-ACP => dihydrolipoyl-E2/H (module M00881, partly present):
1. Octanoyl-[acp] => [Lipoyl-carrier protein E2]-N6-octanoyl-L-lysine. Reaction R12427. No gene is listed for this step.
2. [Lipoyl-carrier protein E2]-N6-octanoyl-L-lysine => Enzyme N6-(dihydrolipoyl)lysine. [Lipoyl-carrier protein E2]-N6-octanoyl-L-lysine + [Fe-S] cluster scaffold protein carrying a [4Fe-4S]2+ cluster + 2 S-Adenosyl-L-methionine + 2 Reduced [2Fe-2S] ferredoxin + 8 H+ <=> Enzyme N6-(dihydrolipoyl)lysine + [Fe-S] cluster scaffold protein + 2 Hydrogen sulfide + 4 Fe2+ + 2 L-Methionine + 2 5'-Deoxyadenosine + 2 Oxidized [2Fe-2S] ferredoxin (R12423, EC 2.8.1.8). Catalysed by lipoyl synthase: SG26_09015.
3. From the substrate of step 1: Octanoyl-[acp] => [Glycine cleavage system H]-N6-octanoyl-L-lysine. Reaction R12428. No gene is listed for this step.
4. [Glycine cleavage system H]-N6-octanoyl-L-lysine => Dihydrolipoylprotein. [Glycine cleavage system H]-N6-octanoyl-L-lysine + [Fe-S] cluster scaffold protein carrying a [4Fe-4S]2+ cluster + 2 S-Adenosyl-L-methionine + 2 Reduced [2Fe-2S] ferredoxin + 8 H+ <=> Dihydrolipoylprotein + [Fe-S] cluster scaffold protein + 2 Hydrogen sulfide + 4 Fe2+ + 2 L-Methionine + 2 5'-Deoxyadenosine + 2 Oxidized [2Fe-2S] ferredoxin (R12424, EC 2.8.1.8). Catalysed by lipoyl synthase: SG26_09015.

Further reactions:
* L-Glutamate => L-Glutamyl-tRNA(Glu). tRNA(Glu) + L-Glutamate + ATP <=> L-Glutamyl-tRNA(Glu) + Diphosphate + AMP (R05578, EC 6.1.1.17). Catalysed by glutamyl-tRNA synthetase: SG26_12060.
* 3-Ketoglutaryl-[acp] methyl ester => 3-Hydroxyglutaryl-[acp] methyl ester. 3-Ketoglutaryl-[acp] methyl ester + NADPH + H+ <=> 3-Hydroxyglutaryl-[acp] methyl ester + NADP+ (R10116, EC 1.1.1.100). Catalysed by 3-oxoacyl-[acyl-carrier protein] reductase: SG26_08105, SG26_12235, SG26_15680, SG26_18745.
* 3-Ketopimeloyl-[acp] methyl ester => 3-Hydroxypimeloyl-[acp] methyl ester. 3-Ketopimeloyl-[acp] methyl ester + NADPH + H+ <=> 3-Hydroxypimeloyl-[acp] methyl ester + NADP+ (R10120, EC 1.1.1.100). Catalysed by 3-oxoacyl-[acyl-carrier protein] reductase: SG26_08105, SG26_12235, SG26_15680, SG26_18745.
* 5-Amino-6-(1-D-ribitylamino)uracil + L-3,4-Dihydroxybutan-2-one 4-phosphate => 6,7-Dimethyl-8-(D-ribityl)lumazine. 5-Amino-6-(1-D-ribitylamino)uracil + L-3,4-Dihydroxybutan-2-one 4-phosphate <=> 6,7-Dimethyl-8-(D-ribityl)lumazine + 2 H2O + Orthophosphate (R04457, EC 2.5.1.78). Catalysed by 6,7-dimethyl-8-ribityllumazine synthase: SG26_02565.
* 6,7-Dimethyl-8-(D-ribityl)lumazine => Riboflavin. 2 6,7-Dimethyl-8-(D-ribityl)lumazine <=> Riboflavin + 5-Amino-6-(1-D-ribitylamino)uracil (R00066, EC 2.5.1.9). Catalysed by riboflavin synthase: SG26_06525.
* Adenylyl-[sulfur-carrier protein] => Thiocarboxy-[sulfur-carrier protein]. [Enzyme]-S-sulfanylcysteine + Adenylyl-[sulfur-carrier protein] + Reduced acceptor <=> AMP + Thiocarboxy-[sulfur-carrier protein] + [Enzyme]-cysteine + Acceptor (R07461, EC 2.8.1.4). Catalysed by tRNA uracil 4-sulfurtransferase: SG26_17040.
* 2,5-Diamino-6-(5-phospho-D-ribosylamino)pyrimidin-4(3H)-one => 2,5-Diamino-6-(5-phospho-D-ribitylamino)pyrimidin-4(3H)-one. 2,5-Diamino-6-(5-phospho-D-ribosylamino)pyrimidin-4(3H)-one + NADH + H+ <=> 2,5-Diamino-6-(5-phospho-D-ribitylamino)pyrimidin-4(3H)-one + NAD+ (R09375, EC 1.1.1.302). Catalysed by 2,5-diamino-6-(ribosylamino)-4(3H)-pyrimidinone 5'-phosphate reductase: SG26_16600.
* 2,5-Diamino-6-(5-phospho-D-ribosylamino)pyrimidin-4(3H)-one => 2,5-Diamino-6-(5-phospho-D-ribitylamino)pyrimidin-4(3H)-one. 2,5-Diamino-6-(5-phospho-D-ribosylamino)pyrimidin-4(3H)-one + NADPH + H+ <=> 2,5-Diamino-6-(5-phospho-D-ribitylamino)pyrimidin-4(3H)-one + NADP+ (R09376, EC 1.1.1.302). Catalysed by 2,5-diamino-6-(ribosylamino)-4(3H)-pyrimidinone 5'-phosphate reductase: SG26_16600.
* 6-(Hydroxymethyl)-7,8-dihydropterin => Dihydropteroate. 6-(Hydroxymethyl)-7,8-dihydropterin + 4-Aminobenzoate <=> Dihydropteroate + H2O (R03066, EC 2.5.1.15). Catalysed by dihydropteroate synthase: SG26_12765.
* 6-Hydroxymethyl-7,8-dihydropterin diphosphate => Dihydropteroate. 6-Hydroxymethyl-7,8-dihydropterin diphosphate + 4-Aminobenzoate <=> Diphosphate + Dihydropteroate (R03067, EC 2.5.1.15). Catalysed by dihydropteroate synthase: SG26_12765.
* Dihydrofolate <=> Tetrahydrofolate. Tetrahydrofolate + NAD+ <=> Dihydrofolate + NADH + H+ (R00936, EC 1.5.1.3). Catalysed by dihydrofolate reductase: SG26_15480, SG26_17070.
* Dihydrofolate <=> Tetrahydrofolate. Tetrahydrofolate + NADP+ <=> Dihydrofolate + NADPH + H+ (R00939, EC 1.5.1.3). Catalysed by dihydrofolate reductase: SG26_15480, SG26_17070.
* UDP-glucose => UDP-glucuronate. UDP-glucose + H2O + 2 NAD+ <=> UDP-glucuronate + 2 NADH + 2 H+ (R00286, EC 1.1.1.22). Catalysed by UDPglucose 6-dehydrogenase: SG26_10325.
* 7,8-Diaminononanoate => Dethiobiotin. ATP + 7,8-Diaminononanoate + CO2 <=> ADP + Orthophosphate + Dethiobiotin (R03182, EC 6.3.3.3). Catalysed by dethiobiotin synthetase: SG26_15610.
* L-Tyrosine => Tyramine. L-Tyrosine <=> Tyramine + CO2 (R00736, EC 4.1.1.25). Catalysed by tyrosine decarboxylase / aspartate 1-decarboxylase: SG26_04170.
* (2R)-O-Phospho-3-sulfolactate => (2R)-3-Sulfolactate. (2R)-O-Phospho-3-sulfolactate + H2O <=> (2R)-3-Sulfolactate + Orthophosphate (R05789, EC 3.1.3.71). Catalysed by 2-phosphosulfolactate phosphatase: SG26_00240.
* 3-Aminopropanal => beta-Alanine. 3-Aminopropanal + NAD+ + H2O <=> beta-Alanine + NADH + H+ (R00904, EC 1.2.1.3). Catalysed by aldehyde dehydrogenase (NAD+): SG26_00555, SG26_04945, SG26_06890, SG26_12565.
* Dihydrolipoylprotein => Enzyme N6-(dihydrolipoyl)lysine. Dihydrolipoylprotein + Lipoyl-carrier protein E2 <=> Glycine cleavage system H + Enzyme N6-(dihydrolipoyl)lysine (R12432, EC 2.3.1.204). Catalysed by lipoyl-[GcvH]:protein N-lipoyltransferase: SG26_06035.
* D-Ribose 5-phosphate + D-Glyceraldehyde 3-phosphate + L-Glutamine => Pyridoxal phosphate. D-Ribose 5-phosphate + D-Glyceraldehyde 3-phosphate + L-Glutamine <=> Pyridoxal phosphate + L-Glutamate + 3 H2O + Orthophosphate (R10089, EC 4.3.3.6). Catalysed by pyridoxal 5'-phosphate synthase pdxS subunit: SG26_03895; pyridoxal 5'-phosphate synthase pdxT subunit: SG26_06535.
* Heme => Heme O. Heme + H2O + trans,trans-Farnesyl diphosphate <=> Heme O + Diphosphate (R07411, EC 2.5.1.141). Catalysed by heme o synthase: SG26_11880.
* Heme O => Heme A. Heme O + H2O + 2 Acceptor <=> Heme A + 2 Reduced acceptor (R07412, EC 1.17.99.9). Catalysed by heme a synthase: SG26_03975.
* 7,8-Dihydroneopterin 3'-triphosphate => 6-Pyruvoyltetrahydropterin. 7,8-Dihydroneopterin 3'-triphosphate <=> 6-Pyruvoyltetrahydropterin + Triphosphate (R04286, EC 4.2.3.12). Catalysed by 6-pyruvoyltetrahydropterin/6-carboxytetrahydropterin synthase: SG26_05745.
* 4-Methyl-5-(2-phosphooxyethyl)thiazole + 4-Amino-5-hydroxymethyl-2-methylpyrimidine diphosphate => Thiamin monophosphate. 4-Amino-5-hydroxymethyl-2-methylpyrimidine diphosphate + 4-Methyl-5-(2-phosphooxyethyl)thiazole <=> Diphosphate + Thiamin monophosphate (R03223, EC 2.5.1.3). Catalysed by thiamine-phosphate pyrophosphorylase: SG26_05635; hydroxymethylpyrimidine kinase / phosphomethylpyrimidine kinase / thiamine-phosphate diphosphorylase: SG26_06785.
* NAD+ => NADP+. ATP + NAD+ <=> ADP + NADP+ (R00104, EC 2.7.1.23). Catalysed by NAD+ kinase: SG26_10965, SG26_14870.
* 6-Hydroxymethyl-7,8-dihydropterin diphosphate => N-[(7,8-Dihydropterin-6-yl)methyl]-4-(beta-D-ribofuranosyl)aniline 5'-phosphate. 6-Hydroxymethyl-7,8-dihydropterin diphosphate + 4-(beta-D-Ribofuranosyl)aniline 5'-phosphate <=> N-[(7,8-Dihydropterin-6-yl)methyl]-4-(beta-D-ribofuranosyl)aniline 5'-phosphate + Diphosphate (R10339, EC 2.5.1.105). Catalysed by 7,8-dihydropterin-6-yl-methyl-4-(beta-D-ribofuranosyl)aminobenzene 5'-phosphate synthase: SG26_19830.
* Dihydrofolate <=> Folate. Dihydrofolate + NAD+ <=> Folate + NADH + H+ (R02235, EC 1.5.1.3). Catalysed by dihydrofolate reductase: SG26_15480, SG26_17070.
* Folate => Tetrahydrofolate. Tetrahydrofolate + 2 NAD+ <=> Folate + 2 NADH + 2 H+ (R00937, EC 1.5.1.3). Catalysed by dihydrofolate reductase: SG26_15480, SG26_17070.
* Folate => Tetrahydrofolate. Tetrahydrofolate + 2 NADP+ <=> Folate + 2 NADPH + 2 H+ (R00940, EC 1.5.1.3). Catalysed by dihydrofolate reductase: SG26_15480, SG26_17070.
* Dihydrofolate <=> Folate. Dihydrofolate + NADP+ <=> Folate + NADPH + H+ (R02236, EC 1.5.1.3). Catalysed by dihydrofolate reductase: SG26_15480, SG26_17070.
* Thiamine => 5-(2-Hydroxyethyl)-4-methylthiazole + 4-Amino-5-hydroxymethyl-2-methylpyrimidine. Thiamine + H2O <=> 4-Amino-5-hydroxymethyl-2-methylpyrimidine + 5-(2-Hydroxyethyl)-4-methylthiazole + H+ (R02133, EC 3.5.99.2). Catalysed by thiaminase (transcriptional activator TenA): SG26_04030, SG26_04035.
* 4-Amino-5-hydroxymethyl-2-methylpyrimidine => 4-Amino-2-methyl-5-(phosphooxymethyl)pyrimidine. ATP + 4-Amino-5-hydroxymethyl-2-methylpyrimidine <=> ADP + 4-Amino-2-methyl-5-(phosphooxymethyl)pyrimidine (R03471, EC 2.7.1.49). Catalysed by hydroxymethylpyrimidine kinase / phosphomethylpyrimidine kinase / thiamine-phosphate diphosphorylase: SG26_06785.
* Enzyme N6-(dihydrolipoyl)lysine <=> Enzyme N6-(lipoyl)lysine. Enzyme N6-(dihydrolipoyl)lysine + NAD+ <=> Enzyme N6-(lipoyl)lysine + NADH + H+ (R07618, EC 1.8.1.4). Catalysed by dihydrolipoyl dehydrogenase: SG26_00795, SG26_08990.
* L-Methionine => S-Adenosyl-L-methionine. Orthophosphate + Diphosphate + S-Adenosyl-L-methionine <=> ATP + L-Methionine + H2O (R00177, EC 2.5.1.6). Catalysed by S-adenosylmethionine synthetase: SG26_17035.
* Nicotinate => Nicotinate D-ribonucleotide. Nicotinate D-ribonucleotide + Diphosphate + ADP + Orthophosphate <=> Nicotinate + 5-Phospho-alpha-D-ribose 1-diphosphate + ATP + H2O + H+ (R01724, EC 6.3.4.21). Catalysed by nicotinate phosphoribosyltransferase: SG26_06060.
* Cob(I)alamin => Cobamide coenzyme. ATP + Cob(I)alamin <=> Triphosphate + Cobamide coenzyme (R01492, EC 2.5.1.17). Catalysed by cob(I)alamin adenosyltransferase: SG26_02810; cob(I)alamin adenosyltransferase: SG26_04760.
* Reduced FMN => Dimethylbenzimidazole. Reduced FMN + Oxygen <=> Dimethylbenzimidazole + D-Erythrose 4-phosphate + H2O (R09083, EC 1.13.11.79). Catalysed by 5,6-dimethylbenzimidazole synthase: SG26_13325.
* Octanoic acid => [Lipoyl-carrier protein E2]-N6-octanoyl-L-lysine. ATP + Octanoic acid + Lipoyl-carrier protein E2 <=> [Lipoyl-carrier protein E2]-N6-octanoyl-L-lysine + AMP + Diphosphate (R12429, EC 6.3.1.20). Catalysed by lipoate---protein ligase: SG26_05120.
* 7,8-Dihydrobiopterin => Tetrahydrobiopterin. Tetrahydrobiopterin + NADP+ <=> 7,8-Dihydrobiopterin + NADPH + H+ (R11765, EC 1.5.1.3). Catalysed by dihydrofolate reductase: SG26_15480, SG26_17070.

Modules complete in this genome:
* Adenine ribonucleotide biosynthesis, IMP => ADP,ATP (M00049)
* De novo pyrimidine biosynthesis, glutamine (+ PRPP) => UMP (M00051)
* Pyrimidine ribonucleotide biosynthesis, UMP => UDP/UTP,CDP/CTP (M00052)
* C1-unit interconversion, prokaryotes (M00140)
* F420 biosynthesis, archaea (M00378)
* Heme biosynthesis, archaea, siroheme => heme (M00847)
* Molybdenum cofactor biosynthesis, GTP => molybdenum cofactor (M00880)
* Coenzyme A biosynthesis, archaea, 2-oxoisovalerate => 4-phosphopantoate => CoA (M00914)
* Pyridoxal phosphate biosynthesis, R5P + glyceraldehyde-3P + glutamine => pyridoxal-P (M00916)
* Biotin biosynthesis, BioU pathway, pimeloyl-ACP/CoA => biotin (M00950)
* Thiamine biosynthesis, archaea, AIR (+ NAD+) => TMP/TPP (M00896)
